Pseudomonas_aeruginosa_F23197_SEED_model (liaochen1988/Source_code_for_Pseudomonas_Metabolomics_Paper): Ubiquinone and other terpenoid-quinone biosynthesis
Organism: Pseudomonas aeruginosa
14 reactions and 18 genes.
The model file names no subsystems; reactions are grouped by the subsystem or pathway that their identifiers have in BiGG, VMH, KEGG or MetaCyc, so a group may be only a fragment of its pathway.

1. L-Tyrosine:2-oxoglutarate aminotransferase (rxn00527_c0), EC 2.6.1.1, 2.6.1.5, 2.6.1.57
   2-Oxoglutarate + L-Tyrosine <-> L-Glutamate + p-hydroxyphenylpyruvate  (cytosol_0)
   Genes: (fig|287.6611.peg.5960 or fig|287.6611.peg.4396 or fig|287.6611.peg.5481 or fig|287.6611.peg.813 or fig|287.6611.peg.289 or fig|287.6611.peg.3096) or fig|287.6611.peg.1875 or (fig|287.6611.peg.1857 and fig|287.6611.peg.4802)

2. 4 Hydroxyphenylpyruvate oxygen oxidoreductase hydroxylating decarboxylating (rxn01827_c0), EC 1.13.11.27
   O2 + p-hydroxyphenylpyruvate <-> CO2 + Homogentisate  (cytosol_0)
   Genes: (fig|287.6611.peg.4401 or fig|287.6611.peg.255) or (fig|287.6611.peg.4401 or fig|287.6611.peg.255)

3. chorismate pyruvate-lyase (4-hydroxybenzoate-forming) (rxn00966_c0), EC 4.1.3.40
   Chorismate -> Pyruvate + 4-Hydroxybenzoate  (cytosol_0)
   Genes: fig|287.6611.peg.5883

4. solanesyl-diphosphate:4-hydroxybenzoate nonaprenyltransferase (rxn05034_c0), EC 2.5.1.39
   4-Hydroxybenzoate + Solanesyl diphosphate <-> PPi + H+ + Nonaprenyl-4-hydroxybenzoate  (cytosol_0)
   Genes: fig|287.6611.peg.5884

5. all trans octaprenyl diphosphate 4 hydroxybenzoate 3 octaprenyltransferase (rxn03893_c0), EC 2.5.1.-, 2.5.1.39
   4-Hydroxybenzoate + Farnesylfarnesylgeraniol -> PPi + H+ + 3-Octaprenyl-4-hydroxybenzoate  (cytosol_0)
   Genes: fig|287.6611.peg.5884

6. 3 octaprenyl 4 hydroxybenzoate carboxy lyase (rxn03393_c0), EC 4.1.1.-
   H+ + 3-Octaprenyl-4-hydroxybenzoate -> CO2 + 2-Octaprenylphenol  (cytosol_0)
   Genes: fig|287.6611.peg.5757

7. Chorismate hydroxymutase (rxn01258_c0), EC 5.4.4.2, 5.4.99.6
   Chorismate <-> Isochorismate  (cytosol_0)
   Genes: fig|287.6611.peg.743 or fig|287.6611.peg.743 or fig|287.6611.peg.743

8. 1R 6R 6 hydroxy 2 succinylcyclohexa 2 4 diene 1 carboxylate hydrolyase 2 succinylbenzoate forming (rxn02832_c0), EC 4.2.1.113
   SHCHC -> H2O + Succinylbenzoate  (cytosol_0)
   Genes: fig|287.6611.peg.4513

9. O-Succinylbenzoate:CoA ligase (AMP-forming) (rxn02831_c0), EC 6.2.1.26
   ATP + CoA + Succinylbenzoate -> PPi + H+ + AMP + Succinylbenzoyl-CoA  (cytosol_0)
   Genes: unknown gene

10. 4 2 carboxyphenyl 4 oxobutanoyl CoA dehydratase cyclizing (rxn05024_c0), EC 4.1.3.36
   H+ + Succinylbenzoyl-CoA -> H2O + 1,4-Dihydroxy-2-naphthoyl-CoA  (cytosol_0)
   Genes: fig|287.6611.peg.3188

11. S adenosyl L methionine 3 all trans octaprenylbenzene 1 2 diol 2 O methyltransferase (rxn03395_c0), EC 2.1.1.222
   S-Adenosyl-L-methionine + 2-Octaprenyl-6-hydroxyphenol <-> S-Adenosyl-homocysteine + H+ + 2-Octaprenyl-6-methoxyphenol  (cytosol_0)
   Genes: fig|287.6611.peg.1851

12. 3-demethylubiquinone-9 3-o-methyltransferase (rxn11946_c0), EC 2.1.1.64
   S-Adenosyl-L-methionine + 2-Octaprenyl-3-methyl-5-hydroxy-6-methoxy-1,4-benzoquinone <-> S-Adenosyl-homocysteine + H+ + Ubiquinone-8  (cytosol_0)
   Genes: fig|287.6611.peg.1851

13. rxn03397_c0, EC 2.1.1.201
   S-Adenosyl-L-methionine + 2-Octaprenyl-6-methoxy-1,4-benzoquinone -> 2-Octaprenyl-3-methyl-6-methoxy-1,4-benzoquinone + S-Adenosyl-homocysteine + H+  (cytosol_0)
   Genes: unknown gene

14. 2 Octaprenyl 3 methyl 6 methoxy 1 4 benzoquinone NADPH2 oxygen oxidoreductase (rxn04139_c0), EC 1.14.13.-
   2-Octaprenyl-3-methyl-6-methoxy-1,4-benzoquinone + H+ + NADPH + O2 -> H2O + NADP + 2-Octaprenyl-3-methyl-5-hydroxy-6-methoxy-1,4-benzoquinone  (cytosol_0)
   Genes: unknown gene

Genes: fig|287.6611.peg.1851, fig|287.6611.peg.5884, fig|287.6611.peg.5960, fig|287.6611.peg.4396, fig|287.6611.peg.5481, fig|287.6611.peg.813, fig|287.6611.peg.289, fig|287.6611.peg.3096, fig|287.6611.peg.1875, fig|287.6611.peg.1857, fig|287.6611.peg.4802, fig|287.6611.peg.5883, fig|287.6611.peg.4401, fig|287.6611.peg.255, fig|287.6611.peg.5757, fig|287.6611.peg.3188, fig|287.6611.peg.743, fig|287.6611.peg.4513